A KEGG organism pathway
Organism: Pseudomonas sp. HN11 (Prokaryotes > Bacteria > other Gammaproteobacteria > Pseudomonas)
The steps and any description are KEGG's general ones. This genome's genes are matched to them by orthology.
Only part of this genome's gene assignments is listed here.

## Reactions
- ADP-glucose => Amylose. ADP-glucose + Amylose <=> ADP + Amylose (R02421, EC 2.4.1.21). Catalysed by starch synthase: glgA (LVW35_13705).
- Starch => D-Glucose 1-phosphate. Starch + Orthophosphate <=> Amylose + D-Glucose 1-phosphate (R02111, EC 2.4.1.1). Catalysed by 4-alpha-glucanotransferase: malQ (LVW35_13695).
- D-Glucose 1-phosphate <=> D-Glucose 6-phosphate (R08639, EC 5.4.2.2). Catalysed by phosphoglucomutase: pgm (LVW35_15155).
- D-Glucose 1-phosphate => CDP-glucose. CTP + D-Glucose 1-phosphate <=> Diphosphate + CDP-glucose (R00956, EC 2.7.7.33). Catalysed by glucose-1-phosphate cytidylyltransferase: rfbF (LVW35_21030).
- alpha-Maltose 1-phosphate => Amylose. alpha-Maltose 1-phosphate + Amylose(n) <=> Orthophosphate + Amylose(n+2) (R09994, EC 2.4.99.16). Catalysed by starch synthase (maltosyl-transferring): LVW35_12475.
- Maltose => D-Glucose + Amylose. Amylose + n D-Glucose <=> n Maltose (R05196, EC 2.4.1.25). Catalysed by 4-alpha-glucanotransferase: malQ.

Name of this pathway: Starch and sucrose metabolism - Pseudomonas sp. HN11
KEGG pathway pshn00500
Class: Metabolism > Carbohydrate metabolism
